Cardiolipin Biosynthesis CL(18:0/16:1(9Z)/18:0/22:6(4Z,7Z,10Z,13Z,16Z,19Z)) (SMP0069433, PW070446)

Organism: Mus musculus
Category: Metabolic

Reactions
1. NADH + Dihydroxyacetone phosphate + Hydrogen Ion => NAD + Glycerol 3-phosphate; enzyme: Glycerol-3-phosphate dehydrogenase [NAD(+)], cytoplasmic (Gpd1)
2. Stearoyl-CoA + Glycerol 3-phosphate => Coenzyme A + LPA(18:0/0:0); enzyme: Glycerol-3-phosphate acyltransferase 1, mitochondrial (Gpam)
3. LPA(18:0/0:0) + Palmitoleyl-CoA => Coenzyme A + PA(18:0/16:1(9Z)); enzyme: 1-acyl-sn-glycerol-3-phosphate acyltransferase epsilon (Agpat5)
4. Transport: PA(18:0/16:1(9Z)) [Mitochondrial Outer Membrane] => PA(18:0/16:1(9Z)) [Mitochondrial Inner Membrane]
5. Cytidine triphosphate + PA(18:0/16:1(9Z)) => Pyrophosphate + CDP-DG(18:0/16:1(9Z)); enzyme: Phosphatidate cytidylyltransferase 2 (Cds2); EC 2.7.7.41
6. CDP-DG(18:0/16:1(9Z)) + Glycerol 3-phosphate => Cytidine monophosphate + PGP(18:0/16:1(9Z)); enzyme: CDP-diacylglycerol--glycerol-3-phosphate 3-phosphatidyltransferase, mitochondrial (Pgs1); EC 2.7.8.5
7. Water + PGP(18:0/16:1(9Z)) => PG(18:0/16:1(9Z)) + Phosphate; enzyme: Phosphatidylglycerophosphatase and protein-tyrosine phosphatase 1 (Ptpmt1)
8. CDP-DG(18:0/22:6(4Z,7Z,10Z,13Z,16Z,19Z)) + PG(18:0/16:1(9Z)) => Cytidine monophosphate + CL(18:0/16:1(9Z)/18:0/22:6(4Z,7Z,10Z,13Z,16Z,19Z)); enzyme: Cardiolipin synthase (CMP-forming) (Crls1)

Linked pathways
Glycolysis via Dihydroxyacetone phosphate

Proteins
Glycerol-3-phosphate acyltransferase 1, mitochondrial (Gpam, Q61586); Phosphatidylglycerophosphatase and protein-tyrosine phosphatase 1 (Ptpmt1, Q66GT5); CDP-diacylglycerol--glycerol-3-phosphate 3-phosphatidyltransferase, mitochondrial (Pgs1, Q8BHF7); Phosphatidate cytidylyltransferase 2 (Cds2, Q99L43); 1-acyl-sn-glycerol-3-phosphate acyltransferase epsilon (Agpat5, Q9D1E8); Cardiolipin synthase (CMP-forming) (Crls1, Q80ZM8); Glycerol-3-phosphate dehydrogenase [NAD(+)], cytoplasmic (Gpd1, P13707)

Metabolites
CDP-DG(18:0/16:1(9Z)); CDP-DG(18:0/22:6(4Z,7Z,10Z,13Z,16Z,19Z)); CL(18:0/16:1(9Z)/18:0/22:6(4Z,7Z,10Z,13Z,16Z,19Z)); Coenzyme A; Cytidine monophosphate; Cytidine triphosphate; Dihydroxyacetone phosphate; Glycerol 3-phosphate; Hydrogen Ion; LPA(18:0/0:0); NAD; NADH; PA(18:0/16:1(9Z)); PG(18:0/16:1(9Z)); PGP(18:0/16:1(9Z)); Palmitoleyl-CoA; Phosphate; Pyrophosphate; Stearoyl-CoA; Water

Description
Cardiolipin (CL) is an important component of the inner mitochondrial membrane where it constitutes about 20% of the total lipid composition. It is essential for the optimal function of numerous enzymes that are involved in mitochondrial energy metabolism (Wikipedia). Cardiolipin biosynthesis occurs mainly in the mitochondria, but there also exists an alternative synthesis route for CDP-diacylglycerol that takes place in the endoplasmic reticulum. This second route may supplement this pathway. All membrane-localized enzymes are coloured dark green in the image. First, dihydroxyacetone phosphate (or glycerone phosphate) from glycolysis is used by the cytosolic enzyme glycerol-3-phosphate dehydrogenase [NAD(+)] to synthesize sn-glycerol 3-phosphate. Second, the mitochondrial outer membrane enzyme glycerol-3-phosphate acyltransferase esterifies an acyl-group to the sn-1 position of sn-glycerol 3-phosphate to form 1-acyl-sn-glycerol 3-phosphate (lysophosphatidic acid or LPA). Third, the enzyme 1-acyl-sn-glycerol-3-phosphate acyltransferase converts LPA into phosphatidic acid (PA or 1,2-diacyl-sn-glycerol 3-phosphate) by esterifying an acyl-group to the sn-2 position of the glycerol backbone. PA is then transferred to the inner mitochondrial membrane to continue cardiolipin synthesis. Fourth, magnesium-dependent phosphatidate cytidylyltransferase catalyzes the conversion of PA into CDP-diacylglycerol. Fifth, CDP-diacylglycerol--glycerol-3-phosphate 3-phosphatidyltransferase synthesizes phosphatidylglycerophosphate (PGP). Sixth, phosphatidylglycerophosphatase and protein-tyrosine phosphatase dephosphorylates PGP to form phosphatidylglycerol (PG). Last, cardiolipin synthase catalyzes the synthesis of cardiolipin by transferring a phosphatidyl group from a second CDP-diacylglycerol to PG. It requires a divalent metal cation cofactor.